One subsystem of Thioalkalivibrio_SEED_model (Leosair/MetNet), a genome-scale metabolic model of an organism or community that the file does not name: 12 reactions and 24 genes.
The model file names no subsystems; reactions are grouped by the subsystem or pathway that their identifiers have in BiGG, VMH, KEGG or MetaCyc, so a group may be only a fragment of its pathway.

1. N-Acetyl-L-aspartate amidohydrolase, EC 3.5.1.15
   H2O + N-Acetyl-L-aspartate <-> Acetate + L-Aspartate  (cytosol_0)
   Genes: fig.6666666.1085916.peg.1616

2. L-aspartate:L-glutamine amido-ligase (AMP-forming), EC 6.3.5.4
   H2O + ATP + L-Aspartate + L-Glutamine -> PPi + AMP + L-Glutamate + 2 H+ + L-Asparagine  (cytosol_0)
   Genes: fig.6666666.1085916.peg.2506 or fig.6666666.1085916.peg.1325

3. S 1 pyrroline 5 carboxylate NAD plus oxidoreductase, EC 1.5.1.12
   2 H2O + NAD + 1-Pyrroline-5-carboxylate <-> NADH + L-Glutamate + H+  (cytosol_0)
   Genes: fig.6666666.1085916.peg.2445 or fig.6666666.1085916.peg.1598

4. L-Glutamate:NAD+ oxidoreductase (deaminating), EC 1.4.1.2, 1.4.1.3, 1.4.1.4
   H2O + NAD + L-Glutamate <-> NADH + NH3 + 2-Oxoglutarate + H+  (cytosol_0)
   Genes: fig.6666666.1085916.peg.1541

5. L-Aspartate:2-oxoglutarate aminotransferase, EC 2.6.1.1
   2-Oxoglutarate + L-Aspartate <-> L-Glutamate + Oxaloacetate  (cytosol_0)
   Genes: fig.6666666.1085916.peg.2062 or fig.6666666.1085916.peg.1562 or fig.6666666.1085916.peg.3003 or fig.6666666.1085916.peg.1090 or fig.6666666.1085916.peg.1524

6. L-Glutamate:ammonia ligase (ADP-forming), EC 6.3.1.2
   ATP + NH3 + L-Glutamate -> ADP + Phosphate + L-Glutamine + H+  (cytosol_0)
   Genes: fig.6666666.1085916.peg.240

7. L-Glutamine amidohydrolase, EC 3.5.1.2, 3.5.1.38, 6.3.5.4
   H2O + L-Glutamine -> NH3 + L-Glutamate  (cytosol_0)
   Genes: fig.6666666.1085916.peg.734 or (fig.6666666.1085916.peg.301 or fig.6666666.1085916.peg.3265)

8. L-Glutamate:NADP+ oxidoreductase (transaminating), EC 1.4.1.13
   NADP + 2 L-Glutamate <-> NADPH + 2-Oxoglutarate + L-Glutamine + H+  (cytosol_0)
   Genes: (fig.6666666.1085916.peg.537 or fig.6666666.1085916.peg.1183 or fig.6666666.1085916.peg.1922 or fig.6666666.1085916.peg.1377) and fig.6666666.1085916.peg.2405

9. L-Citrulline:L-aspartate ligase (AMP-forming), EC 6.3.4.5
   ATP + L-Aspartate + Citrulline <-> PPi + AMP + 2 H+ + L-Argininosuccinate  (cytosol_0)
   Genes: fig.6666666.1085916.peg.3503

10. 2 Nomega L argininosuccinate arginine lyase fumarate forming, EC 4.3.2.1
   L-Argininosuccinate <-> L-Arginine + Fumarate  (cytosol_0)
   Genes: fig.6666666.1085916.peg.2022

11. Carbon dioxide ammonia ligase ADP forming carbamate phosphorylating, EC 6.3.4.16, 6.3.4.16-
   H2O + 2 ATP + CO2 + NH3 <-> 2 ADP + Phosphate + 3 H+ + Carbamoylphosphate  (cytosol_0)
   Genes: fig.6666666.1085916.peg.720

12. L-Alanine:NAD+ oxidoreductase (deaminating), EC 1.4.1.1
   H2O + NAD + L-Alanine <-> NADH + NH3 + Pyruvate + H+  (cytosol_0)
   Genes: fig.6666666.1085916.peg.1263

Subsystem: Alanine, aspartate and glutamate metabolism